Cardiolipin Biosynthesis CL(i-14:0/19:0/i-22:0/a-25:0) (SMP0245746, PW247502)

Organism: Homo sapiens
Category: Metabolite Pathway / Metabolic

Description
Cardiolipin (CL) is an important component of the inner mitochondrial membrane where it constitutes about 20% of the total lipid composition. It is essential for the optimal function of numerous enzymes that are involved in mitochondrial energy metabolism (Wikipedia). Cardiolipin biosynthesis occurs mainly in the mitochondria, but there also exists an alternative synthesis route for CDP-diacylglycerol that takes place in the endoplasmic reticulum. This second route may supplement this pathway. All membrane-localized enzymes are coloured dark green in the image. First, dihydroxyacetone phosphate (or glycerone phosphate) from glycolysis is used by the cytosolic enzyme glycerol-3-phosphate dehydrogenase [NAD(+)] to synthesize sn-glycerol 3-phosphate. Second, the mitochondrial outer membrane enzyme glycerol-3-phosphate acyltransferase esterifies an acyl-group to the sn-1 position of sn-glycerol 3-phosphate to form 1-acyl-sn-glycerol 3-phosphate (lysophosphatidic acid or LPA). Third, the enzyme 1-acyl-sn-glycerol-3-phosphate acyltransferase converts LPA into phosphatidic acid (PA or 1,2-diacyl-sn-glycerol 3-phosphate) by esterifying an acyl-group to the sn-2 position of the glycerol backbone. PA is then transferred to the inner mitochondrial membrane to continue cardiolipin synthesis. Fourth, magnesium-dependent phosphatidate cytidylyltransferase catalyzes the conversion of PA into CDP-diacylglycerol. Fifth, CDP-diacylglycerol--glycerol-3-phosphate 3-phosphatidyltransferase synthesizes phosphatidylglycerophosphate (PGP). Sixth, phosphatidylglycerophosphatase and protein-tyrosine phosphatase dephosphorylates PGP to form phosphatidylglycerol (PG). Last, cardiolipin synthase catalyzes the synthesis of cardiolipin by transferring a phosphatidyl group from a second CDP-diacylglycerol to PG. It requires a divalent metal cation cofactor.

Reactions among these elements
1. Dihydroxyacetone phosphate + NADH => Glycerol 3-phosphate + NAD; catalysed by Glycerol-3-phosphate dehydrogenase [NAD(+)], cytoplasmic (GPD1)
2. Isotetradecanoyl-CoA + Glycerol 3-phosphate => Coenzyme A + LysoPA(i-14:0/0:0); catalysed by Glycerol-3-phosphate acyltransferase (GPAM)

Proteins
Glycerol-3-phosphate dehydrogenase [NAD(+)], cytoplasmic (GPD1, P21695); 1-Acyl-sn-glycerol-3-phosphate acyltransferase epsilon (AGPAT5, Q9NUQ2); Phosphatidate cytidylyltransferase 2 (CDS2, O95674); CDP-diacylglycerol--glycerol-3-phosphate 3-phosphatidyltransferase, mitochondrial (PGS1, Q32NB8); Phosphatidylglycerophosphatase and protein-tyrosine phosphatase 1 (PTPMT1, Q8WUK0); Cardiolipin synthase (CRLS1, Q9UJA2); Glycerol-3-phosphate acyltransferase

Genes in the diagram
GPAM

Metabolites
CDP-DG(i-22:0/a-25:0); Coenzyme A; Cytidine monophosphate; Cytidine triphosphate; Dihydroxyacetone phosphate; Glycerol 3-phosphate; Hydrogen Ion; Isotetradecanoyl-CoA; LysoPA(i-14:0/0:0); NAD; NADH; Nonadecanoyl-CoA; PG(16:0/16:0); Phosphate; Pyrophosphate; Water

References
PMID 16678169, PMID 21173190, PMID 22409430, PMID 18238778, PMID 16460752, PMID 24549054, PMID 7772607, PMID 14702039, PMID 17974005